Cardiolipin Biosynthesis CL(13:0/13:0/a-17:0/a-21:0) (SMP0225302)

Organism: Homo sapiens
Category: Metabolite Pathway / Metabolic

Summary:
Cardiolipin (CL) is an important component of the inner mitochondrial membrane where it constitutes about 20% of the total lipid composition. It is essential for the optimal function of numerous enzymes that are involved in mitochondrial energy metabolism (Wikipedia). Cardiolipin biosynthesis occurs mainly in the mitochondria, but there also exists an alternative synthesis route for CDP-diacylglycerol that takes place in the endoplasmic reticulum. This second route may supplement this pathway. All membrane-localized enzymes are coloured dark green in the image. First, dihydroxyacetone phosphate (or glycerone phosphate) from glycolysis is used by the cytosolic enzyme glycerol-3-phosphate dehydrogenase [NAD(+)] to synthesize sn-glycerol 3-phosphate. Second, the mitochondrial outer membrane enzyme glycerol-3-phosphate acyltransferase esterifies an acyl-group to the sn-1 position of sn-glycerol 3-phosphate to form 1-acyl-sn-glycerol 3-phosphate (lysophosphatidic acid or LPA). Third, the enzyme 1-acyl-sn-glycerol-3-phosphate acyltransferase converts LPA into phosphatidic acid (PA or 1,2-diacyl-sn-glycerol 3-phosphate) by esterifying an acyl-group to the sn-2 position of the glycerol backbone. PA is then transferred to the inner mitochondrial membrane to continue cardiolipin synthesis. Fourth, magnesium-dependent phosphatidate cytidylyltransferase catalyzes the conversion of PA into CDP-diacylglycerol. Fifth, CDP-diacylglycerol--glycerol-3-phosphate 3-phosphatidyltransferase synthesizes phosphatidylglycerophosphate (PGP). Sixth, phosphatidylglycerophosphatase and protein-tyrosine phosphatase dephosphorylates PGP to form phosphatidylglycerol (PG). Last, cardiolipin synthase catalyzes the synthesis of cardiolipin by transferring a phosphatidyl group from a second CDP-diacylglycerol to PG. It requires a divalent metal cation cofactor.

Reactions among these elements:
1. Dihydroxyacetone phosphate + NADH => Glycerol 3-phosphate + NAD; catalyst: Glycerol-3-phosphate dehydrogenase [NAD(+)], cytoplasmic (GPD1)

Proteins:
Glycerol-3-phosphate dehydrogenase [NAD(+)], cytoplasmic (GPD1, P21695); 1-Acyl-sn-glycerol-3-phosphate acyltransferase epsilon (AGPAT5, Q9NUQ2); Phosphatidate cytidylyltransferase 2 (CDS2, O95674); CDP-diacylglycerol--glycerol-3-phosphate 3-phosphatidyltransferase, mitochondrial (PGS1, Q32NB8); Phosphatidylglycerophosphatase and protein-tyrosine phosphatase 1 (PTPMT1, Q8WUK0); Cardiolipin synthase (CRLS1, Q9UJA2); Glycerol-3-phosphate acyltransferase

Genes in the diagram:
GPAM

Metabolites:
CDP-DG(a-17:0/a-21:0); Coenzyme A; Cytidine monophosphate; Cytidine triphosphate; Dihydroxyacetone phosphate; Glycerol 3-phosphate; Hydrogen Ion; NAD; NADH; PG(16:0/16:0); Phosphate; Pyrophosphate; Tridecanoyl-CoA; Water

References:
PMID 16678169, PMID 21173190, PMID 22409430, PMID 16460752, PMID 24549054, PMID 7772607, PMID 14702039, PMID 17974005